One subsystem of I46 (AGStecher/OMM12-Resource), a genome-scale metabolic model of [Clostridium] innocuum: 71 reactions and 6 genes.

1. Succinyl-CoA:acetyl-CoA C-acyltransferase, EC 2.3.1.9, 2.3.1.16
   CoA + 3-Oxoadipyl-CoA → Acetyl-CoA + Succinyl-CoA  (cytosol)
   Genes: QQR26025_1 or QQR26026_1
   KEGG R00829; MetaNetX MNXR94967

2. Acetyl-CoA:acetyl-CoA C-acetyltransferase, EC 2.3.1.16, 2.3.1.9
   2 Acetyl-CoA ⇌ CoA + Acetoacetyl-CoA  (cytosol)
   Genes: QQR26025_1 or QQR26026_1
   KEGG R00238; MetaNetX MNXR95194

3. (S)-3-Hydroxybutanoyl-CoA:NAD+ oxidoreductase, EC 1.1.1.35
   NAD + (S)-3-Hydroxybutyryl-CoA ⇌ H+ + NADH + Acetoacetyl-CoA  (cytosol)
   Genes: QQR26030_1
   KEGG R01975; MetaNetX MNXR100541

4. acetyl-CoA:propanoyl-CoA 2-C-acetyltransferase, EC 2.3.1.9, 2.3.1.16
   Acetyl-CoA + Propionyl-CoA ⇌ CoA + 2-Methylacetoacetyl-CoA  (cytosol)
   Genes: QQR26025_1 or QQR26026_1
   KEGG R00927; MetaNetX MNXR95195

5. butanoyl-CoA:acetyl-CoA C-butanoyltransferase, EC 2.3.1.9, 2.3.1.16
   Acetyl-CoA + Butyryl-CoA ⇌ CoA + 3-Oxohexanoyl-CoA  (cytosol)
   Genes: QQR26025_1 or QQR26026_1
   KEGG R01177; MetaNetX MNXR95196

6. (S)-Hydroxyhexanoyl-CoA:NAD+ oxidoreductase, EC 1.1.1.35
   NAD + (S)-Hydroxyhexanoyl-CoA ⇌ H+ + NADH + 3-Oxohexanoyl-CoA  (cytosol)
   Genes: QQR26030_1
   KEGG R04748; MetaNetX MNXR100543

7. Octanoyl-CoA:acetyl-CoA C-acyltransferase, EC 2.3.1.9, 2.3.1.16
   Acetyl-CoA + Octanoyl-CoA ⇌ CoA + 3-Oxodecanoyl-CoA  (cytosol)
   Genes: QQR26025_1 or QQR26026_1
   KEGG R03778; MetaNetX MNXR95198

8. (S)-Hydroxydecanoyl-CoA:NAD+ oxidoreductase, EC 1.1.1.35
   NAD + (S)-Hydroxydecanoyl-CoA ⇌ H+ + NADH + 3-Oxodecanoyl-CoA  (cytosol)
   Genes: QQR26030_1
   KEGG R04743; MetaNetX MNXR100545

9. myristoyl-CoA:acetylCoA C-myristoyltransferase, EC 2.3.1.9, 2.3.1.16
   Acetyl-CoA + Myristoyl-CoA ⇌ CoA + 3-Oxopalmitoyl-CoA  (cytosol)
   Genes: QQR26025_1 or QQR26026_1
   KEGG R03991; MetaNetX MNXR95203

10. (S)-3-Hydroxyhexadecanoyl-CoA:NAD+ oxidoreductase, EC 1.1.1.35
   NAD + (S)-3-Hydroxyhexadecanoyl-CoA ⇌ H+ + NADH + 3-Oxopalmitoyl-CoA  (cytosol)
   Genes: QQR26030_1
   KEGG R04737; MetaNetX MNXR100548

11. Decanoyl-CoA:acetyl-CoA C-acyltransferase, EC 2.3.1.9, 2.3.1.16
   Acetyl-CoA + Decanoyl-CoA ⇌ CoA + 3-Oxododecanoyl-CoA  (cytosol)
   Genes: QQR26025_1 or QQR26026_1
   KEGG R04742; MetaNetX MNXR95200

12. (S)-3-Hydroxydodecanoyl-CoA:NAD+ oxidoreductase, EC 1.1.1.35
   NAD + (S)-3-Hydroxydodecanoyl-CoA ⇌ H+ + NADH + 3-Oxododecanoyl-CoA  (cytosol)
   Genes: QQR26030_1
   KEGG R04741; MetaNetX MNXR100546

13. Hexanoyl-CoA:acetyl-CoA C-acyltransferase, EC 2.3.1.9, 2.3.1.16
   Acetyl-CoA + Hexanoyl-CoA ⇌ CoA + 3-Oxooctanoyl-CoA  (cytosol)
   Genes: QQR26025_1 or QQR26026_1
   KEGG R04747; MetaNetX MNXR109092

14. (S)-Hydroxyoctanoyl-CoA:NAD+ oxidoreductase, EC 1.1.1.35
   NAD + (S)-Hydroxyoctanoyl-CoA ⇌ H+ + NADH + 3-Oxooctanoyl-CoA  (cytosol)
   Genes: QQR26030_1
   KEGG R04745; MetaNetX MNXR100544

15. rxn03796, EC 2.3.1.9, 2.3.1.16
   CoA + Benzoyl acetyl-CoA ⇌ H+ + Acetyl-CoA + Benzoyl-CoA  (cytosol)
   Genes: QQR26025_1 or QQR26026_1
   KEGG R05506; MetaNetX MNXR109642

16. Acyl-CoA:acetyl-CoA C-acyltransferase, EC 2.3.1.9, 2.3.1.16
   Acetyl-CoA + Acyl-CoA ⇌ CoA + 3-Oxoacyl-CoA  (cytosol)
   Genes: QQR26025_1 or QQR26026_1
   KEGG R00391; MetaNetX MNXR100928

17. (3S)-3-Hydroxyacyl-CoA:NAD+ oxidoreductase, EC 1.1.1.35
   NAD + (S)-3-Hydroxyacyl-CoA ⇌ H+ + NADH + 3-Oxoacyl-CoA  (cytosol)
   Genes: QQR26030_1
   KEGG R01778; MetaNetX MNXR100551

18. Lauroyl-CoA:acetyl-CoA C-acyltransferase, EC 2.3.1.9, 2.3.1.16
   Acetyl-CoA + Lauroyl-CoA ⇌ CoA + 3-Oxotetradecanoyl-CoA  (cytosol)
   Genes: QQR26025_1 or QQR26026_1
   KEGG R03858; MetaNetX MNXR95201

19. (S)-3-Hydroxytetradecanoyl-CoA:NAD+ oxidoreductase, EC 1.1.1.35
   H+ + NADH + 3-Oxotetradecanoyl-CoA → NAD + (S)-3-Hydroxytetradecanoyl-CoA  (cytosol)
   Genes: QQR26030_1
   KEGG R04739; MetaNetX MNXR100547

20. (S)-3-Hydroxytetradecanoyl-CoA hydro-lyase, EC 4.2.1.74
   (S)-3-Hydroxytetradecanoyl-CoA ⇌ H2O + (2E)-Tetradecenoyl-CoA  (cytosol)
   Genes: QQR26031_1
   KEGG R04740; MetaNetX MNXR97891

21. rxn07681, EC 2.3.1.9, 2.3.1.16
   Acetyl-CoA + OPC6-CoA ⇌ CoA + 3-Oxo-OPC8-CoA  (cytosol)
   Genes: QQR26025_1 or QQR26026_1
   KEGG R07891; MetaNetX MNXR111474

22. rxn07680, EC 1.1.1.35
   NAD + 3-Hydroxy-OPC8-CoA ⇌ H+ + NADH + 3-Oxo-OPC8-CoA  (cytosol)
   Genes: QQR26030_1
   KEGG R07890; MetaNetX MNXR111473

23. rxn07685, EC 2.3.1.9, 2.3.1.16
   Acetyl-CoA + OPC4-CoA ⇌ CoA + 3-Oxo-OPC6-CoA  (cytosol)
   Genes: QQR26025_1 or QQR26026_1
   KEGG R07895; MetaNetX MNXR111478

24. rxn07684, EC 1.1.1.35
   NAD + 3-Hydroxy-OPC6-CoA ⇌ H+ + NADH + 3-Oxo-OPC6-CoA  (cytosol)
   Genes: QQR26030_1
   KEGG R07894; MetaNetX MNXR111477

25. rxn07689, EC 2.3.1.9, 2.3.1.16
   Acetyl-CoA + (+)-7-Isojasmonic acid CoA ⇌ CoA + 3-Oxo-OPC4-CoA  (cytosol)
   Genes: QQR26025_1 or QQR26026_1
   KEGG R07899; MetaNetX MNXR111482

26. rxn07688, EC 1.1.1.35
   NAD + 3-Hydroxy-OPC4-CoA ⇌ H+ + NADH + 3-Oxo-OPC4-CoA  (cytosol)
   Genes: QQR26030_1
   KEGG R07898; MetaNetX MNXR111481

27. rxn07727, EC 2.3.1.9, 2.3.1.16
   Acetyl-CoA + (4Z,7Z,10Z,13Z,16Z,19Z)-Docosahexaenoyl-CoA ⇌ CoA + (6Z,9Z,12Z,15Z,18Z,21Z)-3-Oxotetracosahexa-6,9,12,15,18,21-enoyl-CoA  (cytosol)
   Genes: QQR26025_1 or QQR26026_1
   KEGG R07937; MetaNetX MNXR111520

28. rxn07726, EC 1.1.1.35, 1.1.1.211
   NAD + (6Z,9Z,12Z,15Z,18Z,21Z)-3-Hydroxytetracosahexa-6,9,12,15,18,21- enoyl-CoA ⇌ H+ + NADH + (6Z,9Z,12Z,15Z,18Z,21Z)-3-Oxotetracosahexa-6,9,12,15,18,21-enoyl-CoA  (cytosol)
   Genes: QQR26030_1
   KEGG R07936; MetaNetX MNXR111519

29. rxn07743, EC 2.3.1.9, 2.3.1.16
   Acetyl-CoA + (4Z,7Z,10Z,13Z,16Z)-Docosapentaenoyl-CoA ⇌ CoA + (6Z,9Z,12Z,15Z,18Z)-3-Oxotetracosapenta-6,9,12,15,18-enoyl-CoA  (cytosol)
   Genes: QQR26025_1 or QQR26026_1
   KEGG R07953; MetaNetX MNXR111536

30. rxn07742, EC 1.1.1.35, 1.1.1.211
   NAD + (6Z,9Z,12Z,15Z,18Z)-3-Hydroxytetracosapenta-6,9,12,15,18-enoyl-CoA ⇌ H+ + NADH + (6Z,9Z,12Z,15Z,18Z)-3-Oxotetracosapenta-6,9,12,15,18-enoyl-CoA  (cytosol)
   Genes: QQR26030_1
   KEGG R07952; MetaNetX MNXR111535

31. 7-methyl-3-oxo-6-octenoyl-CoA:acetyl-CoA C-acyltransferase, EC 2.3.1.9, 2.3.1.16
   CoA + 7-Methyl-3-oxo-6-octenoyl-CoA ⇌ Acetyl-CoA + 5-Methylhex-4-enoyl-CoA  (cytosol)
   Genes: QQR26025_1 or QQR26026_1
   KEGG R08091; MetaNetX MNXR111670

32. 3-methylcrotonyl-CoA:acetyl-CoA C-acyltransferase, EC 2.3.1.9, 2.3.1.16
   CoA + 5-Methyl-3-oxo-4-hexenoyl-CoA ⇌ H+ + Acetyl-CoA + Dimethylacryloyl-CoA  (cytosol)
   Genes: QQR26025_1 or QQR26026_1
   KEGG R08095; MetaNetX MNXR111674

33. 3-Hydroxyisopentyl-CoA hydro-lyase, EC 4.2.1.17
   3-Hydroxyisovaleryl-CoA ⇌ H2O + H+ + Dimethylacryloyl-CoA  (cytosol)
   Genes: QQR26031_1
   KEGG R04137; MetaNetX MNXR97882

34. Butanoate:CoA ligase (AMP-forming), EC 6.2.1.2
   ATP + CoA + Butyrate → PPi + H+ + AMP + Butyryl-CoA  (cytosol)
   KEGG R01176; MetaNetX MNXR106852

35. 2-Methylpropanoyl-CoA:oxygen 2,3-oxidoreductase, EC 1.3.8.1
   O2 + 2 Isobutyryl-CoA → 2 H2O + 2 Methacrylyl-CoA  (cytosol)
   Genes: QQR26027_1 or QQR27379_1

36. (S)-3-Hydroxyisobutyryl-CoA hydro-lyase, EC 4.2.1.17
   H2O + Methacrylyl-CoA ⇌ (S)-3-Hydroxyisobutyryl-CoA  (cytosol)
   Genes: QQR26031_1
   MetaNetX MNXR97885

37. Enoyl-CoA hydratase, EC 4.2.1.17
   H2O + H+ + Methacrylyl-CoA ⇌ 3-Hydroxyisobutyryl-CoA  (cytosol)
   Genes: QQR26031_1

38. (S)-3-Hydroxybutanoyl-CoA hydro-lyase, EC 4.2.1.150
   (S)-3-Hydroxybutyryl-CoA ⇌ H2O + Crotonyl-CoA  (cytosol)
   Genes: QQR26031_1
   KEGG R03026; MetaNetX MNXR97883

39. Butanoyl-CoA:oxygen 2-oxidoreductase, EC 1.3.8.1
   Crotonyl-CoA + FADH2 → H+ + FAD + Butyryl-CoA  (cytosol)
   Genes: QQR26027_1 or QQR27379_1
   KEGG R01175; MetaNetX MNXR95302

40. (3R)-3-Hydroxybutanoyl-CoA hydro-lyase, EC 4.2.1.150
   (R)-3-Hydroxybutanoyl-CoA ⇌ H2O + Crotonyl-CoA  (cytosol)
   Genes: QQR26031_1
   KEGG R03027; MetaNetX MNXR107898

41. rxn03874, EC 4.2.1.150
   H2O + H+ + Crotonyl-CoA ⇌ 3-Hydroxybutanoyl-CoA  (cytosol)
   Genes: QQR26031_1
   KEGG R05595; MetaNetX MNXR109706

42. 3-Hydroxypropionyl-CoA hydro-lyase, EC 4.2.1.116
   3-Hydroxypropanoyl-CoA ⇌ H2O + Acrylyl-CoA  (cytosol)
   Genes: QQR26031_1
   KEGG R03045; MetaNetX MNXR100691

43. (S)-2-methylbutanoyl-CoA:oxygen 2,3-oxidoreductase, EC 1.3.8.1
   O2 + 2 2-Methylbutyryl-CoA → 2 H2O + 2 Tiglyl-CoA  (cytosol)
   Genes: QQR26027_1 or QQR27379_1

44. (2S,3S)-3-Hydroxy-2-methylbutanoyl-CoA hydro-liase, EC 4.2.1.17
   2-methyl-3-hydroxy-butyryl-CoA ⇌ H2O + Tiglyl-CoA  (cytosol)
   Genes: QQR26031_1
   KEGG R04204; MetaNetX MNXR97894

45. Enoyl-CoA-hydratase-1, EC 4.2.1.17
   H2O + H+ + Tiglyl-CoA ⇌ 3-Hydroxy-2-methyl-butyryl-CoA  (cytosol)
   Genes: QQR26031_1

46. (S)-3-Hydroxydodecanoyl-CoA hydro-lyase, EC 4.2.1.74
   (S)-3-Hydroxydodecanoyl-CoA ⇌ H2O + (2E)-Dodecenoyl-CoA  (cytosol)
   Genes: QQR26031_1
   KEGG R04170; MetaNetX MNXR97890

47. (S)-3-Hydroxyhexadecanoyl-CoA hydro-lyase, EC 4.2.1.74
   (S)-3-Hydroxyhexadecanoyl-CoA ⇌ H2O + (2E)-Hexadecenoyl-CoA  (cytosol)
   Genes: QQR26031_1
   KEGG R04738; MetaNetX MNXR97892

48. (S)-Hydroxydecanoyl-CoA hydro-lyase, EC 4.2.1.74
   (S)-Hydroxydecanoyl-CoA ⇌ H2O + (2E)-Decenoyl-CoA  (cytosol)
   Genes: QQR26031_1
   KEGG R04744; MetaNetX MNXR97889

49. (S)-Hydroxyoctanoyl-CoA hydro-lyase, EC 4.2.1.74
   (S)-Hydroxyoctanoyl-CoA ⇌ H2O + (2E)-Octenoyl-CoA  (cytosol)
   Genes: QQR26031_1
   KEGG R04746; MetaNetX MNXR97888

50. (S)-Hydroxyhexanoyl-CoA hydro-lyase, EC 4.2.1.74
   (S)-Hydroxyhexanoyl-CoA ⇌ H2O + (2E)-Hexenoyl-CoA  (cytosol)
   Genes: QQR26031_1
   KEGG R04749; MetaNetX MNXR97886

51. Hexanoyl-CoA:(acceptor) 2,3-oxidoreductase, EC 1.3.8.1
   H+ + FAD + Hexanoyl-CoA ⇌ FADH2 + (2E)-Hexenoyl-CoA  (cytosol)
   Genes: QQR26027_1 or QQR27379_1
   KEGG R04751; MetaNetX MNXR109093

52. 3alpha,7alpha,24-trihydroxy-5beta-cholestanoyl-CoA:NAD+ oxidoreductase, EC 1.1.1.35
   NAD + 3alpha,7alpha,24-Trihydroxy-5beta-cholestanoyl-CoA ⇌ H+ + NADH + 3alpha,7alpha-Dihydroxy-5beta-24-oxocholestanoyl-CoA  (cytosol)
   Genes: QQR26030_1
   KEGG R04810; MetaNetX MNXR109134

53. acetyl-CoA C-acyltransferase, putative / 3-ketoacyl-CoA thiolase, putative, EC 2.3.1.9, 2.3.1.16
   CoA + 3alpha,7alpha-Dihydroxy-5beta-24-oxocholestanoyl-CoA → Propionyl-CoA + Chenodeoxyglycocholoyl-CoA  (cytosol)
   Genes: QQR26025_1 or QQR26026_1

54. 3alpha,7alpha,12alpha,24-tetrahydroxy-5beta-cholestanoyl-CoA:NAD+ oxidoreductase, EC 1.1.1.35
   NAD + 3alpha,7alpha,12alpha,24-Tetrahydroxy-5beta-cholestanoyl-CoA ⇌ H+ + NADH + 3alpha,7alpha,12alpha-Trihydroxy-5beta-24-oxocholestanoyl-CoA  (cytosol)
   Genes: QQR26030_1
   KEGG R04812; MetaNetX MNXR109136

55. 3alpha,7alpha,12alpha,24-tetrahydroxy-5beta-cholestanoyl-CoA:NAD+ oxidoreductase, EC 1.1.1.35
   NAD + (24R,25R)-3alpha,7alpha,12alpha,24-Tetrahydroxy-5beta-cholestan-26- oyl-CoA ⇌ H+ + NADH + 3alpha,7alpha,12alpha-Trihydroxy-5beta-24-oxocholestanoyl-CoA  (cytosol)
   Genes: QQR26030_1

56. (3S)-3-Hydroxyacyl-CoA:NAD+ oxidoreductase, EC 1.1.1.35
   NAD + (Hydroxymethylphenyl)succinyl-CoA ⇌ H+ + NADH + Benzoylsuccinyl-CoA  (cytosol)
   Genes: QQR26030_1
   KEGG R05575; MetaNetX MNXR109693

57. cis-2-Methyl-5-isopropylhexa-2,5-dienoyl-CoA hydro-lyase, EC 4.2.1.17
   H2O + cis-2-Methyl-5-isopropylhexa-2,5-dienoyl-CoA ⇌ 3-Hydroxy-2,6-dimethyl-5-methylene-heptanoyl-CoA  (cytosol)
   Genes: QQR26031_1
   KEGG R06411; MetaNetX MNXR110228

58. trans-2-Methyl-5-isopropylhexa-2,5-dienoyl-CoA hydro-lyase, EC 4.2.1.17
   H2O + trans-2-Methyl-5-isopropylhexa-2,5-dienoyl-CoA ⇌ 3-Hydroxy-2,6-dimethyl-5-methylene-heptanoyl-CoA  (cytosol)
   Genes: QQR26031_1
   KEGG R06412; MetaNetX MNXR110229

59. (S)-3-hydroxyacyl-CoA:NAD+ oxidoreductase, EC 1.1.1.35
   H+ + NADH + 3-Oxoadipyl-CoA → NAD + (3S)-3-Hydroxyadipyl-CoA  (cytosol)
   Genes: QQR26030_1
   KEGG R06941; MetaNetX MNXR100555

60. (3S)-3-hydroxyacyl-CoA hydro-lyase, EC 4.2.1.17
   H2O + 5-Carboxy-2-pentenoyl-CoA ⇌ H+ + (3S)-3-Hydroxyadipyl-CoA  (cytosol)
   Genes: QQR26031_1
   MetaNetX MNXR110666

61. (3S)-3-Hydroxyacyl-CoA hydro-lyase, EC 4.2.1.74
   (S)-3-Hydroxyacyl-CoA ⇌ H2O + trans-2-Enoyl-CoA  (cytosol)
   Genes: QQR26031_1
   KEGG R02685; MetaNetX MNXR107667

62. (3R)-3-Hydroxyacyl-CoA hydro-lyase, EC 4.2.1.17
   (R)-3-Hydroxyacyl-CoA ⇌ H2O + cis-2,3-Dehydroacyl-CoA  (cytosol)
   Genes: QQR26031_1
   KEGG R03224; MetaNetX MNXR108030

63. rxn07679, EC 4.2.1.74
   3-Hydroxy-OPC8-CoA ⇌ H2O + trans-2-Enoyl-OPC8-CoA  (cytosol)
   Genes: QQR26031_1
   KEGG R07889; MetaNetX MNXR111472

64. rxn07683, EC 4.2.1.74
   3-Hydroxy-OPC6-CoA ⇌ H2O + trans-2-Enoyl-OPC6-CoA  (cytosol)
   Genes: QQR26031_1
   KEGG R07893; MetaNetX MNXR111476

65. rxn07687, EC 4.2.1.74
   3-Hydroxy-OPC4-CoA ⇌ H2O + trans-2-Enoyl-OPC4-CoA  (cytosol)
   Genes: QQR26031_1
   KEGG R07897; MetaNetX MNXR111480

66. 3-hydroxy-5-methylhex-4-enoyl-CoA hydro-lyase, EC 4.2.1.17
   H2O + (2E)-5-Methylhexa-2,4-dienoyl-CoA ⇌ 3-Hydroxy-5-methylhex-4-enoyl-CoA  (cytosol)
   Genes: QQR26031_1
   KEGG R08093; MetaNetX MNXR111672

67. 3-hydroxy-5-methylhex-4-enoyl-CoA:NAD+ oxidoreductase, EC 1.1.1.35
   NAD + 3-Hydroxy-5-methylhex-4-enoyl-CoA ⇌ H+ + NADH + 5-Methyl-3-oxo-4-hexenoyl-CoA  (cytosol)
   Genes: QQR26030_1
   KEGG R08094; MetaNetX MNXR111673

68. 3-hydroxyacyl-CoA dehydratase (3-hydroxyoctadecanoyl-CoA), EC 4.2.1.17
   (S)-3-Hydroxyoctadecanoyl-CoA ⇌ H2O + (2E)-Octadecenoyl-CoA  (cytosol)
   Genes: QQR26031_1

69. 3-hydroxyacyl-CoA dehydrogenase (3-oxooctadecanoyl-CoA), EC 1.1.1.35
   NAD + (S)-3-Hydroxyoctadecanoyl-CoA → H+ + NADH + 3-Oxostearoyl-CoA  (cytosol)
   Genes: QQR26030_1

70. 3-ketoacyl-CoA thiolase, EC 2.3.1.9, 2.3.1.16
   CoA + 3-Oxostearoyl-CoA → H+ + Acetyl-CoA + Palmitoyl-CoA  (cytosol)
   Genes: QQR26025_1 or QQR26026_1

71. 3-Hydroxy-2-methylpropanoate:NAD+ oxidoreductase, EC 1.1.1.35
   NAD + (2R)-3-hydroxy-2-methylpropanoate ⇌ H+ + NADH + (2S)-2-methyl-3-oxopropanoate  (cytosol)
   Genes: QQR26030_1

Genes: QQR26025_1, QQR26026_1, QQR26027_1, QQR27379_1, QQR26030_1, QQR26031_1

Subsystem: oleate beta-oxidation